One subsystem of 59561.26 (emmamglass/ProbioticsAndWomensHealth), a genome-scale metabolic model of Trueperella bernardiae: 10 reactions and 14 genes.
The model file names no subsystems; reactions are grouped by the subsystem or pathway that their identifiers have in BiGG, VMH, KEGG or MetaCyc, so a group may be only a fragment of its pathway.
Identifiers like tpy:CQ11_04870 are KEGG genes, often of other species, which seem to stand in for this genome's matching genes.

1. Phenylalanine Transaminase, EC 2.6.1.1, 2.6.1.5, 2.6.1.57
   Phenylpyruvate + L-Glutamate ⇌ L-Phenylalanine + 2-Oxoglutarate  (cytosol)
   Genes: tpy:CQ11_04870 or tpy:CQ11_02680 or tpy:CQ11_06770

2. 2-phenylacetamide amidohydrolase, EC 3.5.1.4
   2-Phenylacetamide + H2O + H+ ⇌ PACT + NH3  (cytosol)
   Genes: lagg:B0E33_10030 or vei:Veis_0353

3. Phenylacetate-Coa Ligase, EC 6.2.1.30
   ATP + CoA + PACT → Phenylacetyl-CoA + PPi + AMP + 2 H+  (cytosol)
   Genes: dba:Dbac_1405 or dwd:DSCW_47150 or dalk:DSCA_28400

4. Phenylacetyl-Coa:Oxygen Oxidoreductase (1,2-Epoxidizing), EC 1.14.13.149
   NADPH + O2 + H+ + Phenylacetyl-CoA → 2-(1,2-Epoxy-1,2-dihydrophenyl)acetyl-CoA + H2O + NADP  (cytosol)
   Genes: npn:JI59_20045

5. trans-Cinnamate,NADH:oxygen oxidoreductase (2,3-hydroxylating), EC 1.14.12.19
   (E)-Cinnamate + NADH + O2 + H+ → cis-3-(3-Carboxyethenyl)-3,5-cyclohexadiene-1,2-diol + NAD  (cytosol)
   Genes: tpy:CQ11_00090

6. 3-phenylpropanoate,NADH:oxygen oxidoreductase (2,3-hydroxylating), EC 1.14.12.19
   Phenylpropanoate + NADH + O2 + H+ → cis-3-(3-carboxyethyl)-3,5-cyclohexadiene-1,2-diol + NAD  (cytosol)
   Genes: tpy:CQ11_00090

7. Caffeoyl-CoA O-methyltransferase, EC 2.1.1.104
   Caffeoyl-CoA + S-Adenosyl-L-methionine ⇌ Feruloyl-CoA + S-Adenosyl-homocysteine + H+  (cytosol)
   Genes: aac:Aaci_0664

8. 2,3-Dehydroadipyl-Coa Hydratase, EC 4.2.1.17
   (3S)-3-Hydroxyadipyl-CoA ⇌ 5-Carboxy-2-pentenoyl-CoA + H2O  (cytosol)
   Genes: dex:HWD60_13890

9. N-Benzoylglycine amidohydrolase, EC 3.5.1.32
   Hippurate + H2O ⇌ Glycine + Benzoate  (cytosol)
   Genes: rhn:AMJ98_PB00005

10. Phenylglyoxylate:Nad+ Oxidoreductase (Coa Benzoylating), EC 1.2.1.58
   Benzoylformate + NAD + CoA ⇌ Benzoyl-CoA + NADH + CO2  (cytosol)
   Genes: magx:XM1_3887

Subsystem: Phenylalanine metabolism